KBase model GCF_000020005.1: beta-Alanine metabolism
Organism: Natranaerobius thermophilus JW/NM-WN-LF
4 reactions and 4 genes.
The model file names no subsystems; reactions are grouped by the subsystem or pathway that their identifiers have in BiGG, VMH, KEGG or MetaCyc, so a group may be only a fragment of its pathway.

- NADPH + CO2 + Acetyl-CoA -> NADP + CoA + 3-Oxopropanoate in the cytosol. 3-Oxopropanoate:NADP+ oxidoreductase (decarboxylating, CoA-acetylating) (EC 1.2.1.18), no gene assigned. KEGG R00706.
- L-Alanine + 3-Oxopropanoate -> Pyruvate + beta-Alanine in the cytosol. L-Alanine:3-oxopropanoate aminotransferase (EC 2.6.1.18), no gene assigned. KEGG R00907.
- NADH + 2 H+ + beta-Alanine <-> H2O + NAD + 3-Aminopropanal in the cytosol. 3-aminopropanal:NAD+ oxidoreductase (EC 1.2.1.-, 1.2.1.19, 1.2.1.3), encoded by NTHER_RS15050 and NTHER_RS15045 and NTHER_RS15040 and NTHER_RS15035. KEGG R00904.
- ATP + beta-Alanine + Pantoate -> PPi + AMP + 2 H+ + PAN in the cytosol. (R)-Pantoate:beta-alanine ligase (AMP-forming) (EC 6.3.2.1), no gene assigned. KEGG R02473.

Genes: NTHER_RS15050, NTHER_RS15045, NTHER_RS15040, NTHER_RS15035